One subsystem of KEGGMatrix (TheMEMOLab/SalmonMicrobialGenomeAtlas_SMGA), a genome-scale metabolic model of an organism or community that the file does not name: 51 reactions.
The model file names no subsystems; reactions are grouped by the subsystem or pathway that their identifiers have in BiGG, VMH, KEGG or MetaCyc, so a group may be only a fragment of its pathway.

reaction | equation | compartment | EC | gene rule | PMID
trimethylamine:electron-transferring flavoprotein | H2O + Electron-transferring flavoprotein + tma <-> fald + (CH3)2NH + Reduced electron-transferring flavoprotein | cytosol | - | - | -
dimethylamine:electron-transferring flavoprotein oxidoreductase | H2O + (CH3)2NH + Electron-transferring flavoprotein <-> fald + Methanamine + Reduced electron-transferring flavoprotein | cytosol | - | - | -
methylamine:acceptor oxidoreductase (deaminating) | H2O + A + Methanamine <-> NH3 + AH2 + fald | cytosol | - | - | -
Carbon-monoxide:(acceptor) oxidoreductase | H2O + A + Carbon monoxide <-> CO2 + AH2 | cytosol | - | - | -
N-Methyl-L-glutamate:(acceptor) oxidoreductase (demethylating) | H2O + A + N-Methyl-L-glutamate <-> glu-L + AH2 + fald | cytosol | - | - | -
Formylmethanofuran:(acceptor) oxidoreductase | H2O + A + Formylmethanofuran <-> CO2 + AH2 + Methanofuran | cytosol | - | - | -
Formylmethanofuran:5,6,7,8-tetrahydromethanopterin | Formylmethanofuran + H4MPT <-> Methanofuran + 5-Formyl-H4MPT | cytosol | - | - | -
rxn07849 | H2O + Formylmethanofuran <-> for + Methanofuran | cytosol | - | - | -
Formate:NADP+ oxidoreductase | NADP+ + for <-> CO2 + NADPH | cytosol | - | - | -
S-Formylglutathione hydrolase | H2O + S-Formylglutathione <-> Reduced glutathione + for | cytosol | - | - | -
S-(hydroxymethyl)glutathione synthase | Reduced glutathione + fald <-> Hydroxymethylglutathione | cytosol | - | - | -
S-(hydroxymethyl)glutathione dehydrogenase | NAD+ + Hydroxymethylglutathione <-> H+ + NADH + S-Formylglutathione | cytosol | - | - | -
5,10-Methenyltetrahydromethanopterin 10-hydrolase (decyclizing) | H2O + 5,10-Methenyltetrahydromethanopterin <-> H+ + 5-Formyl-H4MPT | cytosol | - | - | -
methanol:NAD+ oxidoreductase | NAD+ + meoh <-> H+ + NADH + fald | cytosol | - | - | -
Methanol:oxygen oxidereductase | O2 + meoh <-> h2o2 + fald | cytosol | - | - | -
methanol:ferricytochrome-c oxidoreductase | 2 Cytochrome c3+ + meoh <-> 2 H+ + 2 Cytochrome c2+ + fald | cytosol | - | - | -
D-Xylulose-5-phosphate:formaldehyde glycolaldehydetransferase | fald + xu5p-D <-> Glyceraldehyde3-phosphate + dha | cytosol | - | - | -
D-Fructose-1,6-bisphosphate D-glyceraldehyde-3-phosphate-lyase | fdp <-> dhap + Glyceraldehyde3-phosphate | cytosol | - | - | -
Trimethylamine-N-oxide formaldehyde-lyase | tmao <-> fald + (CH3)2NH | cytosol | - | - | -
Trimethylamine methyltransferase | tma + CoM <-> (CH3)2NH + Methyl CoM | cytosol | - | - | -
5-Methyl-5,6,7,8-tetrahydromethanopterin:2-mercaptoethanesulfonate | 5-Methyl-H4MPT + CoM <-> H4MPT + Methyl CoM | cytosol | - | - | -
rxn07847 | fald + H4MPT <-> H2O + 5,10-Methylenetetrahydromethanopterin | cytosol | - | - | -
hydrogen:N5,N10-methenyltetraydromethanopterin oxidoreductase | h2 + 5,10-Methenyltetrahydromethanopterin <-> H+ + 5,10-Methylenetetrahydromethanopterin | cytosol | - | - | -
5,10-Methylenetetrahydromethanopterin:coenzyme-F420 oxidoreductase | Coenzyme F420 + 5,10-Methylenetetrahydromethanopterin <-> Reduced coenzyme F420 + 5,10-Methenyltetrahydromethanopterin | cytosol | - | - | -
Hydrogen:(acceptor) oxidoreductase | h2 + Coenzyme F420 <-> Reduced coenzyme F420 | cytosol | - | - | -
5,10-Methylenetetrahydromethanopterin:coenzyme-F420 oxidoreductase | Reduced coenzyme F420 + 5,10-Methylenetetrahydromethanopterin <-> Coenzyme F420 + 5-Methyl-H4MPT | cytosol | - | - | -
acetyl-CoA decarbonylase / synthase (ACDS) | H+ + Acetyl-CoA + H4MPT <-> CoA + Carbon monoxide + 5-Methyl-H4MPT | cytosol | - | - | -
carbon-monoxide,water:ferredoxin oxidoreductase | H2O + Oxidizedferredoxin + Carbon monoxide <-> Reducedferredoxin + CO2 | cytosol | - | - | -
rxn07848 | NADP+ + 5,10-Methylenetetrahydromethanopterin <-> NADPH + 5,10-Methenyltetrahydromethanopterin | cytosol | - | - | -
5,10-methylenetetrahydromethanopterin:glycine hydroxymethyltransferase | L-Serine + H4MPT <-> H2O + gly + 5,10-Methylenetetrahydromethanopterin | cytosol | - | - | -
2-(Methylthio)ethanesulfonate:N-(7-thioheptanoyl)-3-O- | Methyl CoM + HTP <-> Methane + CoM-S-S-CoB | cytosol | - | - | -
Methane,NADH:oxygen oxidoreductase (hydroxylating) | O2 + H+ + NADH + Methane <-> H2O + NAD+ + meoh | cytosol | - | - | -
Methanol: coenzyme M methyltransferase | meoh + CoM <-> H2O + Methyl CoM | cytosol | - | - | -
Coenzyme B:coenzyme M:methanophenazine oxidoreductase | CoM-S-S-CoB + Dihydromethanophenazine <-> CoM + HTP + Methanophenazine | cytosol | - | - | -
R09153 | Sulfoacetaldehyde <-> CoM | cytosol | - | - | -
coenzyme b synthatse | ATP C10H12N5O13P3 + 7-mercaptoheptanoylthreonine <-> ADP C10H12N5O10P2 + HTP | cytosol | - | - | -
Methylamine:L-glutamate N-methyltransferase | glu-L + Methanamine <-> NH3 + N-Methyl-L-glutamate | cytosol | - | - | -
NADH:trimethylamine-N-oxide oxidoreductase | H2O + FAD + tma <-> FADH2 + tmao | cytosol | - | - | -
rxn03899 | O2 + H+ + NADH + tma <-> H2O + NAD+ + tmao | cytosol | - | - | -
rxn03644 | D-arabino-6-Phospho-hex-3-ulose <-> f6p | cytosol | - | - | -
ATP:D-fructose-6-phosphate 1-phosphotransferase | ATP C10H12N5O13P3 + f6p <-> ADP C10H12N5O10P2 + fdp | cytosol | - | - | -
D-Fructose-1,6-bisphosphate 1-phosphohydrolase | H2O + fdp <-> Phosphate + f6p | cytosol | - | - | -
sulfopyruvate carboxy-lyase | 3-Sulfopyruvate <-> CO2 + Sulfoacetaldehyde | cytosol | - | - | -
(R)-2-phospho-3-sulfolactate phosphohydrolase | H2O + (2R)-Phosphosulfolactate <-> Phosphate + (2R)-3-Sulfolactate | cytosol | - | - | -
(2R)-O-phospho-3-sulfolactate sulfo-lyase | (2R)-Phosphosulfolactate <-> pep + so3 | cytosol | - | - | -
1-Hydroxypentane-1,2,5-tricarboxylate:NAD+ oxidoreductase | NAD+ + (-)threo-iso(homo)2citrate <-> CO2 + H+ + NADH + 2-Oxopimelate | cytosol | - | - | -
rxn11859 | H2O + Acetyl-CoA + 2-Oxopimelate <-> CoA + (R)-(homo)3citrate | cytosol | - | - | -
1-Hydroxyhexane-1,2,6-tricarboxylate:NAD+ oxidoreductase | NAD+ + (-)threo-iso(homo)3citrate <-> CO2 + H+ + NADH + 2-Oxosuberate | cytosol | - | - | -
rxn11855 | 2-Oxosuberate <-> CO2 + 7-oxoheptanoic acid | cytosol | - | - | -
7-mercaptoheptanoylthreonine synthase | ATP C10H12N5O13P3 + L-Threonine + 7-mercaptoheptanoic acid <-> Phosphate + ADP C10H12N5O10P2 + 7-mercaptoheptanoylthreonine | cytosol | - | - | -
rxn11858 | H2O + Acetyl-CoA + 2-Oxoadipate <-> CoA + (R)-(homo)2citrate | cytosol | - | - | -

Subsystem: Methane metabolism